A KEGG organism pathway
Organism: Escherichia coli K-12 DH10B (Prokaryotes > Bacteria > Enterobacteria > Escherichia)
Projected from a reference pathway through KEGG orthologs, so not all of it need apply to this organism.

Reaction sequence 1:
Step 1: alpha-D-Glucose => alpha-D-Glucose 6-phosphate. ATP + alpha-D-Glucose <=> ADP + alpha-D-Glucose 6-phosphate (R01786, EC 2.7.1.2). Catalysed by glucokinase: glk (ECDH10B_2553).
Step 2: alpha-D-Glucose 6-phosphate <=> D-Fructose 6-phosphate (R13199, EC 5.3.1.9). Catalysed by glucose-6-phosphate isomerase: pgi (ECDH10B_4214).
Step 3: D-Fructose 6-phosphate => D-Fructose 1,6-bisphosphate. ATP + D-Fructose 6-phosphate <=> ADP + D-Fructose 1,6-bisphosphate (R00756, EC 2.7.1.11). Catalysed by 6-phosphofructokinase 1: pfkA (ECDH10B_4105); 6-phosphofructokinase 2: pfkB (ECDH10B_1861).
Step 4: D-Fructose 1,6-bisphosphate <=> Glycerone phosphate + D-Glyceraldehyde 3-phosphate (R01068, EC 4.1.2.13). Catalysed by fructose-bisphosphate aldolase, class II: fbaA (ECDH10B_3100); fructose-bisphosphate aldolase, class I: fbaB (ECDH10B_2250).
Step 5: Glycerone phosphate <=> D-Glyceraldehyde 3-phosphate. D-Glyceraldehyde 3-phosphate <=> Glycerone phosphate (R01015, EC 5.3.1.1). Catalysed by triosephosphate isomerase (TIM): tpiA (ECDH10B_4108).
Step 6: D-Glyceraldehyde 3-phosphate <=> 3-Phospho-D-glyceroyl phosphate. D-Glyceraldehyde 3-phosphate + Orthophosphate + NAD+ <=> 3-Phospho-D-glyceroyl phosphate + NADH + H+ (R01061, EC 1.2.1.12). Catalysed by glyceraldehyde 3-phosphate dehydrogenase (phosphorylating): gapA (ECDH10B_1917).
Step 7: 3-Phospho-D-glyceroyl phosphate <=> 3-Phospho-D-glycerate. ATP + 3-Phospho-D-glycerate <=> ADP + 3-Phospho-D-glyceroyl phosphate (R01512, EC 2.7.2.3). Catalysed by phosphoglycerate kinase: pgk (ECDH10B_3101).
Step 8: 3-Phospho-D-glycerate <=> 2-Phospho-D-glycerate. 2-Phospho-D-glycerate <=> 3-Phospho-D-glycerate (R01518, EC 5.4.2.11, 5.4.2.12). Catalysed by 2,3-bisphosphoglycerate-dependent phosphoglycerate mutase: gpmA (ECDH10B_0822); 2,3-bisphosphoglycerate-independent phosphoglycerate mutase: gpmI (ECDH10B_3794); 2,3-bisphosphoglycerate-dependent phosphoglycerate mutase: ytjC (ECDH10B_4553).
Step 9: 2-Phospho-D-glycerate <=> Phosphoenolpyruvate. 2-Phospho-D-glycerate <=> Phosphoenolpyruvate + H2O (R00658, EC 4.2.1.11). Catalysed by enolase 1/2/3: eno (ECDH10B_2946).
Step 10: Phosphoenolpyruvate => Pyruvate. ATP + Pyruvate <=> ADP + Phosphoenolpyruvate (R00200, EC 2.7.1.40). Catalysed by pyruvate kinase: pykF (ECDH10B_1810), pykA (ECDH10B_1995).

Reaction sequence 2:
Step 1: Oxaloacetate => Phosphoenolpyruvate. ATP + Oxaloacetate <=> ADP + Phosphoenolpyruvate + CO2 (R00341, EC 4.1.1.49). Catalysed by phosphoenolpyruvate carboxykinase (ATP): pck (ECDH10B_3578).
Step 2: Phosphoenolpyruvate <=> 2-Phospho-D-glycerate. Reaction R00658 (eno), as in step 9 of reaction sequence 1.
Step 3: 2-Phospho-D-glycerate <=> 3-Phospho-D-glycerate. Reaction R01518 (gpmA, gpmI, ytjC), as in step 8 of reaction sequence 1.
Step 4: 3-Phospho-D-glycerate <=> 3-Phospho-D-glyceroyl phosphate. Reaction R01512 (pgk), as in step 7 of reaction sequence 1.
Step 5: 3-Phospho-D-glyceroyl phosphate <=> D-Glyceraldehyde 3-phosphate. Reaction R01061 (gapA), as in step 6 of reaction sequence 1.
Step 6: D-Glyceraldehyde 3-phosphate <=> Glycerone phosphate. Reaction R01015 (tpiA), as in step 5 of reaction sequence 1.
Step 7: Glycerone phosphate + D-Glyceraldehyde 3-phosphate <=> D-Fructose 1,6-bisphosphate. Reaction R01068 (fbaA, fbaB), as in step 4 of reaction sequence 1.
Step 8: D-Fructose 1,6-bisphosphate => D-Fructose 6-phosphate. D-Fructose 1,6-bisphosphate + H2O <=> D-Fructose 6-phosphate + Orthophosphate (R00762, EC 3.1.3.11). Catalysed by fructose-1,6-bisphosphatase II: yggF (ECDH10B_3105), glpX (ECDH10B_4114); fructose-1,6-bisphosphatase I: fbp (ECDH10B_4427).

Reaction sequence 3:
Step 1: Pyruvate + Thiamin diphosphate => 2-(alpha-Hydroxyethyl)thiamine diphosphate. Pyruvate + Thiamin diphosphate <=> 2-(alpha-Hydroxyethyl)thiamine diphosphate + CO2 (R00014, EC 1.2.4.1). Catalysed by pyruvate dehydrogenase E1 component: aceE (ECDH10B_0094).
Step 2: 2-(alpha-Hydroxyethyl)thiamine diphosphate + Enzyme N6-(lipoyl)lysine <=> [Dihydrolipoyllysine-residue acetyltransferase] S-acetyldihydrolipoyllysine + Thiamin diphosphate (R03270, EC 1.2.4.1). Catalysed by pyruvate dehydrogenase E1 component: aceE.
Step 3: [Dihydrolipoyllysine-residue acetyltransferase] S-acetyldihydrolipoyllysine <=> Acetyl-CoA + Enzyme N6-(dihydrolipoyl)lysine. Acetyl-CoA + Enzyme N6-(dihydrolipoyl)lysine <=> CoA + [Dihydrolipoyllysine-residue acetyltransferase] S-acetyldihydrolipoyllysine (R02569, EC 2.3.1.12). Catalysed by pyruvate dehydrogenase E2 component (dihydrolipoyllysine-residue acetyltransferase): aceF (ECDH10B_0095).
* Alternative to steps 1-3: Pyruvate => Acetyl-CoA. Pyruvate + CoA + NAD+ <=> Acetyl-CoA + CO2 + NADH + H+ (R00209, EC 1.2.1.104). Catalysed by pyruvate dehydrogenase E1 component: aceE; dihydrolipoyl dehydrogenase: lpd (ECDH10B_0096); pyruvate dehydrogenase E2 component (dihydrolipoyllysine-residue acetyltransferase): aceF. Alternatively: 2 Reduced ferredoxin + Acetyl-CoA + CO2 + 2 H+ <=> 2 Oxidized ferredoxin + Pyruvate + CoA (R01196, EC 1.2.7.1). Catalysed by pyruvate-ferredoxin/flavodoxin oxidoreductase: ydbK (ECDH10B_1502). Alternatively: Pyruvate + CoA + Oxidized flavodoxin <=> Acetyl-CoA + CO2 + Reduced flavodoxin (R10866, EC 1.2.8.1). Catalysed by pyruvate-ferredoxin/flavodoxin oxidoreductase: ydbK.
Step 4: Enzyme N6-(dihydrolipoyl)lysine <=> Enzyme N6-(lipoyl)lysine. Enzyme N6-(dihydrolipoyl)lysine + NAD+ <=> Enzyme N6-(lipoyl)lysine + NADH + H+ (R07618, EC 1.8.1.4). Catalysed by dihydrolipoyl dehydrogenase: lpd.

Further reactions:
* alpha-D-Glucose <=> beta-D-Glucose (R01602, EC 5.1.3.3). Catalysed by aldose 1-epimerase: galM (ECDH10B_0823).
* beta-D-Glucose => beta-D-Glucose 6-phosphate. ATP + beta-D-Glucose <=> ADP + beta-D-Glucose 6-phosphate (R01600, EC 2.7.1.2). Catalysed by glucokinase: glk.
* alpha-D-Glucose 6-phosphate <=> beta-D-Glucose 6-phosphate (R02739, EC 5.1.3.15, 5.3.1.9). Catalysed by glucose-6-phosphate 1-epimerase: yeaD (ECDH10B_1918); glucose-6-phosphate isomerase: pgi.
* alpha-D-Glucose 6-phosphate <=> beta-D-Fructose 6-phosphate (R02740, EC 5.3.1.9). Catalysed by glucose-6-phosphate isomerase: pgi.
* Pyruvate <=> Phosphoenolpyruvate. ATP + Pyruvate + H2O <=> AMP + Phosphoenolpyruvate + Orthophosphate (R00199, EC 2.7.9.2). Catalysed by pyruvate, water dikinase: pps (ECDH10B_1838).
* Acetate => Acetyl-CoA. ATP + Acetate + CoA <=> AMP + Diphosphate + Acetyl-CoA (R00235, EC 6.2.1.1). Catalysed by acetyl-CoA synthetase: acs (ECDH10B_4259).
* Acetaldehyde <=> Acetate. Acetaldehyde + NADP+ + H2O <=> Acetate + NADPH + H+ (R00711, EC 1.2.1.-). Catalysed by aldehyde dehydrogenase: aldB (ECDH10B_3769).
* Ethanol <=> Acetaldehyde. Ethanol + NADP+ <=> Acetaldehyde + NADPH + H+ (R00746, EC 1.1.1.2). Catalysed by alcohol/geraniol dehydrogenase (NADP+): yjgB (ECDH10B_4462).
* Ethanol <=> Acetaldehyde. Ethanol + NAD+ <=> Acetaldehyde + NADH + H+ (R00754, EC 1.1.1.1). Catalysed by S-(hydroxymethyl)glutathione dehydrogenase / alcohol dehydrogenase: frmA (ECDH10B_0311); alcohol dehydrogenase: eutG (ECDH10B_2618); acetaldehyde dehydrogenase / alcohol dehydrogenase: adhE (ECDH10B_1302); alcohol dehydrogenase, propanol-preferring: adhP (ECDH10B_1609); alcohol dehydrogenase: yiaY (ECDH10B_3770).
* D-Glucose 1-phosphate => alpha-D-Glucose. D-Glucose 1-phosphate + H2O <=> alpha-D-Glucose + Orthophosphate (R00947, EC 3.1.3.10). Catalysed by glucose-1-phosphatase: agp (ECDH10B_1074); glucose-1-phosphatase: yihX (ECDH10B_4075).
* D-Glucose 1-phosphate <=> alpha-D-Glucose 6-phosphate (R00959, EC 5.4.2.2). Catalysed by phosphoglucomutase: pgm (ECDH10B_0753).
* D-Glucose => alpha-D-Glucose 6-phosphate. Protein N(pi)-phospho-L-histidine + D-Glucose <=> Protein histidine + alpha-D-Glucose 6-phosphate (R02738, EC 2.7.1.199). Catalysed by sugar PTS system EIIA component: crr (ECDH10B_2582); glucose PTS system EIICB or EIICBA component: ptsG (ECDH10B_1173); maltose/glucose PTS system EIICB component: malX (ECDH10B_1754).
* Salicin => Salicin 6-phosphate. Protein N(pi)-phospho-L-histidine + Salicin <=> Protein histidine + Salicin 6-phosphate (R04394, EC 2.7.1.-). Catalysed by beta-glucoside (arbutin/salicin/cellobiose) PTS system EIICB component: ascF (ECDH10B_2883); sugar PTS system EIIA component: crr.
* Salicin 6-phosphate => beta-D-Glucose 6-phosphate. Salicin 6-phosphate + H2O <=> Salicyl alcohol + beta-D-Glucose 6-phosphate (R05134, EC 3.2.1.86). Catalysed by 6-phospho-beta-glucosidase: chbF (ECDH10B_1872); 6-phospho-beta-glucosidase: ascB (ECDH10B_2884), bglA (ECDH10B_3075), bglB (ECDH10B_3908).
* Arbutin => Arbutin 6-phosphate. Protein N(pi)-phospho-L-histidine + Arbutin <=> Protein histidine + Arbutin 6-phosphate (R05132, EC 2.7.1.-). Catalysed by beta-glucoside (arbutin/salicin/cellobiose) PTS system EIICB component: ascF; sugar PTS system EIIA component: crr.
* Arbutin 6-phosphate => beta-D-Glucose 6-phosphate. Arbutin 6-phosphate + H2O <=> Hydroquinone + beta-D-Glucose 6-phosphate (R05133, EC 3.2.1.86). Catalysed by 6-phospho-beta-glucosidase: chbF; 6-phospho-beta-glucosidase: ascB, bglA, bglB.

The pathway described above: Glycolysis / Gluconeogenesis - Escherichia coli K-12 DH10B
KEGG pathway ecd00010
Class: Metabolism > Carbohydrate metabolism

Glycolysis is the process of converting glucose into pyruvate and generating small amounts of ATP (energy) and NADH (reducing power). It is a central pathway that produces important precursor metabolites: six-carbon compounds of glucose-6P and fructose-6P and three-carbon compounds of glycerone-P, glyceraldehyde-3P, glycerate-3P, phosphoenolpyruvate, and pyruvate. Acetyl-CoA, another important precursor metabolite, is produced by oxidative decarboxylation of pyruvate. When the enzyme genes of this pathway are examined in completely sequenced genomes, the reaction steps of three-carbon compounds from glycerone-P to pyruvate form a conserved core module, which is found in almost all organisms and which sometimes contains operon structures in bacterial genomes. Gluconeogenesis is a synthesis pathway of glucose from noncarbohydrate precursors. It is essentially a reversal of glycolysis with minor variations of alternative paths.

Modules complete in this genome:
* Glycolysis, core module involving three-carbon compounds (M00002)
* Gluconeogenesis, oxaloacetate => fructose-6P (M00003)
* Glycolysis (Embden-Meyerhof pathway), glucose => pyruvate (M00001)
* Pyruvate oxidation, pyruvate => acetyl-CoA (M00307)
